Inorganic Ion Transport and Metabolism in an organism or community that the file does not name
Subsystem of SRR9206426.asm1 (Gibbons-Lab/2021_microbiome_course_data), a genome-scale metabolic model of an organism or community that the file does not name. It holds 57 reactions and 51 genes.
The model file names no subsystems; reactions are grouped by the subsystem or pathway that their identifiers have in BiGG, VMH, KEGG or MetaCyc, so a group may be only a fragment of its pathway.

1. Calcium / sodium antiporter (1:1)
   Calcium [cytosol] + Sodium [periplasm] <=> Calcium [periplasm] + Sodium [cytosol]
   Genes: k141_52_5
   Rhea 29255, 29256; MetaNetX MNXR96460

2. Cyanide sulfurtransferase (periplasmic), EC 2.8.1.1
   Hydrogen cyanide + Thiosulfate => H+ + Sulfite + Thiocyanate  (periplasm)
   Genes: k141_41_81
   Rhea 16881, 16882; KEGG R01931; MetaNetX MNXR138187

3. 23dhbsz3  Fe III import
   2-3-dihydroxybenzoylserine trimer-Fe-III [extracellular space] + H+ [periplasm] => 2-3-dihydroxybenzoylserine trimer-Fe-III [periplasm] + H+ [cytosol]
   Genes: k141_3_35
   MetaNetX MNXR97373

4. 23dhbsz3 Fe III transport via ABC system periplasm
   ATP [cytosol] + 2-3-dihydroxybenzoylserine trimer-Fe-III [periplasm] + H2O [cytosol] => ADP [cytosol] + 2-3-dihydroxybenzoylserine trimer-Fe-III [cytosol] + H+ [cytosol] + Phosphate [cytosol]
   Genes: k141_35_116 and k141_35_117
   MetaNetX MNXR97371

5. Fe3dhbzs3 Fe III reduction and offloading
   FADH2 + 2 2-3-dihydroxybenzoylserine trimer-Fe-III => 2 2-3-dihydroxybenzoylserine trimer + FAD + 2 Fe2+ + 4 H+  (cytosol)
   MetaNetX MNXR99539

6. 23DHBS polymer hydrolase
   2-3-dihydroxybenzoylserine trimer + H2O => 2-3-dihydroxybenzoylserine dimer + 2,3-dihydroxybenzoylserine + H+  (cytosol)
   MetaNetX MNXR97376

7. 23DHBS polymer hydrolase
   2-3-dihydroxybenzoylserine dimer + H2O => 2 2,3-dihydroxybenzoylserine + H+  (cytosol)
   MetaNetX MNXR97375

8. Iron (II) transport via ABC system (periplasm)
   ATP [cytosol] + Fe2+ [periplasm] + H2O [cytosol] => ADP [cytosol] + Fe2+ [cytosol] + H+ [cytosol] + Phosphate [cytosol]
   Genes: k141_4_44 or (k141_18_181 and k141_18_82)
   MetaNetX MNXR99504

9. Iron (II) transport in via proton symport (periplasm)
   Fe2+ [periplasm] + H+ [periplasm] => Fe2+ [cytosol] + H+ [cytosol]
   Genes: k141_15_112
   Rhea 29579, 29580; MetaNetX MNXR99501

10. Iron (+2) transport in via permease (no H+)
   Fe2+ [periplasm] => Fe2+ [cytosol]
   Genes: k141_36_84
   Rhea 28486, 28487; MetaNetX MNXR99505

11. Iron transport from ferric-dicitrate via ABC system (periplasm)
   ATP [cytosol] + Fe(III)dicitrate [periplasm] + H2O [cytosol] => ADP [cytosol] + 2 Citrate [cytosol] + Iron (Fe3+) [cytosol] + H+ [cytosol] + Phosphate [cytosol]
   Genes: k141_35_116 or (k141_18_82 and k141_35_117) or (k141_35_117 and k141_4_124)
   MetaNetX MNXR99508

12. Fe-enterobactin transport via ABC system (periplasm), EC 3.6.3.34
   ATP [cytosol] + Fe-enterobactin [periplasm] + H2O [cytosol] => ADP [cytosol] + Fe-enterobactin [cytosol] + H+ [cytosol] + Phosphate [cytosol]
   Genes: (k141_18_82 and k141_35_117) or (k141_35_116 and k141_35_117)
   MetaNetX MNXR99546

13. Fe-enterobactin reduction (Fe(III)-unloading)
   FADH2 + 2 Fe-enterobactin => 2 Enterochelin + FAD + 2 Fe2+ + 2 H+  (cytosol)
   MetaNetX MNXR99543

14. Enterochelin transport (secretion periplasm)
   Enterochelin [periplasm] + H+ [periplasm] => Enterochelin [extracellular space] + H+ [cytosol]
   MetaNetX MNXR99548

15. Ferroxidase, EC 1.16.3.1
   4 Fe2+ + 4 H+ + O2 => 4 Iron (Fe3+) + 2 H2O  (periplasm)
   Rhea 11148, 11149; KEGG R00078; MetaNetX MNXR99561

16. Iron (III) transport via ABC system (periplasm to cytoplasm), EC 3.6.3.30
   ATP [cytosol] + Iron (Fe3+) [periplasm] + H2O [cytosol] => ADP [cytosol] + Iron (Fe3+) [cytosol] + H+ [cytosol] + Phosphate [cytosol]
   Genes: k141_26_127 or k141_47_13 or (k141_47_13 and k141_49_148)
   Rhea 12332, 12333; MetaNetX MNXR99525

17. Mercury (Hg+2) ABC transporter (periplasm)
   ATP [cytosol] + H2O [cytosol] + Mercury charged 2 [cytosol] => ADP [cytosol] + H+ [cytosol] + Mercury charged 2 [periplasm] + Phosphate [cytosol]
   Genes: k141_41_58
   MetaNetX MNXR100623

18. Magnesium (+2) transport in via diffusion
   Magnesium [periplasm] => Magnesium [cytosol]
   Genes: k141_19_3 or k141_33_66
   Rhea 29827, 29828; MetaNetX MNXR101507

19. Magnesium (Mg+2) ABC transporter (ubtake, periplasm), EC 3.6.3.2
   ATP [cytosol] + H2O [cytosol] + Magnesium [periplasm] => ADP [cytosol] + H+ [cytosol] + Magnesium [cytosol] + Phosphate [cytosol]
   Genes: k141_33_66 or k141_41_44
   Rhea 10260, 10261; MetaNetX MNXR101505

20. Manganese transport in via permease (no H+)
   Manganese [periplasm] => Manganese [cytosol]
   Genes: k141_36_84
   Rhea 28699, 28700; MetaNetX MNXR101670

21. Manganese Mn2 transport via ABC system periplasm, EC 3.6.3.35
   ATP [cytosol] + H2O [cytosol] + Manganese [periplasm] => ADP [cytosol] + H+ [cytosol] + Manganese [cytosol] + Phosphate [cytosol]
   Genes: k141_18_82 or k141_35_210 or k141_49_196 or (k141_18_181 and k141_18_82)
   Rhea 17365, 17366; MetaNetX MNXR101680

22. Sodium transport out via proton antiport (cytoplasm to periplasm)
   H+ [periplasm] + Sodium [cytosol] => H+ [cytosol] + Sodium [periplasm]
   Genes: k141_37_162 or k141_47_114 or k141_49_383
   Rhea 29419, 29420; MetaNetX MNXR101803

23. Ammonia reversible transport (periplasm)
   Ammonium [periplasm] <=> Ammonium [cytosol]
   Genes: none (spontaneous)
   Rhea 28747, 28748; MetaNetX MNXR101950

24. O2 transport via diffusion (periplasm)
   O2 [periplasm] <=> O2 [cytosol]
   Genes: none (spontaneous)
   MetaNetX MNXR102090

25. Phosphate reversible transport via symport (periplasm)
   H+ [periplasm] + Phosphate [periplasm] => H+ [cytosol] + Phosphate [cytosol]
   Genes: k141_22_14
   Rhea 29939, 29940; MetaNetX MNXR102872

26. Phosphate export via facillated diffusion (periplasm)
   Phosphate [cytosol] => Phosphate [periplasm]
   Genes: k141_41_48

27. Phosphate transport via ABC system (uptake, periplasm), EC 3.6.3.27
   ATP [cytosol] + H2O [cytosol] + Phosphate [periplasm] => ADP [cytosol] + H+ [cytosol] + 2 Phosphate [cytosol]
   Genes: k141_46_26 and k141_46_27 and k141_46_28
   Rhea 24440, 24441; MetaNetX MNXR102870

28. Salmochelin S4 Fe III transport via ABC system periplasm
   ATP [cytosol] + H2O [cytosol] + Salmochelin-S4-Fe-III [periplasm] => ADP [cytosol] + H+ [cytosol] + Phosphate [cytosol] + Salmochelin-S4-Fe-III [cytosol]
   Genes: k141_35_116 and k141_35_117
   MetaNetX MNXR104256

29. Salmochelin S4 Fe III reduction Fe III unloading
   FADH2 + 2 Salmochelin-S4-Fe-III => FAD + 2 Fe2+ + 4 H+ + 2 Salmochelin-S4  (cytosol)
   MetaNetX MNXR104253

30. Salmochelin S4 transport secretion periplasm
   H+ [periplasm] + Salmochelin-S4 [periplasm] => H+ [cytosol] + Salmochelin-S4 [extracellular space]
   MetaNetX MNXR104261

31. Selenite transport via diffusion, cytosol
   Selenite [extracellular space] <=> Selenite [cytosol]
   Rhea 34891, 34892; MetaNetX MNXR104325

32. Selenatenate transport via ABC system (periplasm)
   ATP [cytosol] + H2O [cytosol] + Selenate [periplasm] => ADP [cytosol] + H+ [cytosol] + Phosphate [cytosol] + Selenate [cytosol]
   Genes: k141_11_235 or k141_18_165 or k141_42_5 or k141_4_124

33. SELt
   Selenate [extracellular space] <=> Selenate [cytosol]

34. Selenate transport via proton symport (periplasm)
   2 H+ [periplasm] + Selenate [periplasm] => 2 H+ [cytosol] + Selenate [cytosol]
   Genes: k141_11_235
   MetaNetX MNXR104328

35. Selenite ABC transporter (periplasm)
   ATP [cytosol] + H2O [cytosol] + Selenite [periplasm] => ADP [cytosol] + H+ [cytosol] + Phosphate [cytosol] + Selenite [cytosol]
   Genes: k141_11_235

36. Selenite transport via proton symport (periplasm)
   H+ [periplasm] + Selenite [periplasm] => H+ [cytosol] + Selenite [cytosol]
   Genes: k141_11_235
   MetaNetX MNXR104445

37. Sulfate transport in via proton symport (periplasm to cytoplasm)
   H+ [periplasm] + Sulfate [periplasm] => H+ [cytosol] + Sulfate [cytosol]
   Genes: k141_44_147
   Rhea 28574, 28575; MetaNetX MNXR104466

38. Sulfate transport via ABC system (periplasm), EC 3.6.3.25
   ATP [cytosol] + H2O [cytosol] + Sulfate [periplasm] => ADP [cytosol] + H+ [cytosol] + Phosphate [cytosol] + Sulfate [cytosol]
   Genes: k141_11_235 or k141_42_5 or k141_4_7 or k141_8_8 or (k141_46_27 and k141_4_7)
   Rhea 10192, 10193; MetaNetX MNXR104655

39. Thiosulfate transport via ABC system (periplasm), EC 3.6.3.25
   ATP [cytosol] + H2O [cytosol] + Thiosulfate [periplasm] => ADP [cytosol] + H+ [cytosol] + Phosphate [cytosol] + Thiosulfate [cytosol]
   Genes: k141_11_235 or k141_42_5 or k141_8_8
   Rhea 29871, 29872; MetaNetX MNXR104964

40. Cadmium (Cd+2) ABC transporter (periplasm), EC 3.6.3.3, 3.6.3.46
   ATP [cytosol] + Cadmium [cytosol] + H2O [cytosol] => ADP [cytosol] + Cadmium [periplasm] + H+ [cytosol] + Phosphate [cytosol]
   Genes: k141_41_58
   Rhea 12132, 12133; MetaNetX MNXR96495

41. Cadmium (+2) transport in via permease (no H+)
   Cadmium [periplasm] => Cadmium [cytosol]
   Genes: k141_36_84
   Rhea 28707, 28708; MetaNetX MNXR96499

42. Chloride transport out via proton antiport (2:1) (periplasm)
   2 Chloride [cytosol] + H+ [periplasm] => 2 Chloride [periplasm] + H+ [cytosol]
   Genes: k141_22_23 or k141_8_93
   Rhea 29567, 29568; MetaNetX MNXR96796

43. Chloride ion transport in via diffusion (periplasm)
   Chloride [periplasm] => Chloride [cytosol]

44. Cobalt (Co+2) ABC transporter (periplasm)
   ATP [cytosol] + Co2+ [cytosol] + H2O [cytosol] => ADP [cytosol] + Co2+ [periplasm] + H+ [cytosol] + Phosphate [cytosol]
   Genes: k141_41_58 or k141_4_124
   Rhea 32779, 32780; MetaNetX MNXR96819

45. Cobalt transport in via permease (no H+)
   Co2+ [periplasm] => Co2+ [cytosol]
   Genes: k141_19_3 or k141_36_84
   Rhea 28578, 28579; MetaNetX MNXR96821

46. Cobalt II transport via ABC system periplasm I
   ATP [cytosol] + Co2+ [periplasm] + H2O [cytosol] => ADP [cytosol] + Co2+ [cytosol] + H+ [cytosol] + Phosphate [cytosol]
   Genes: k141_49_284 or k141_4_124
   Rhea 32779, 32780; MetaNetX MNXR96862

47. Copper (Cu+2) ABC transporter (periplasm), EC 3.6.3.4
   ATP [cytosol] + Copper [cytosol] + H2O [cytosol] => ADP [cytosol] + Copper [periplasm] + H+ [cytosol] + Phosphate [cytosol]
   Genes: k141_41_58 or k141_49_97
   Rhea 10376, 10377; MetaNetX MNXR96950

48. Copper transport in via permease (no H+)
   Copper [periplasm] => Copper [cytosol]
   Genes: k141_36_84
   Rhea 28703, 28704; MetaNetX MNXR96951

49. Potassium ABC transporter (periplasm), EC 3.6.3.10, 3.6.3.12
   ATP [cytosol] + H2O [cytosol] + Potassium [periplasm] => ADP [cytosol] + H+ [cytosol] + Potassium [cytosol] + Phosphate [cytosol]
   Genes: (k141_7_3 and k141_7_4) or (k141_7_3 and k141_7_4 and k141_7_5) or (k141_7_3 and k141_7_4 and k141_7_5 and k141_7_7)
   Rhea 16777, 16778; MetaNetX MNXR100657

50. Potassium transport out via proton antiport (periplasm)
   H+ [periplasm] + Potassium [cytosol] => H+ [cytosol] + Potassium [periplasm]
   Genes: k141_15_59 or k141_37_162 or k141_49_43 or k141_51_139
   Rhea 29467, 29468; MetaNetX MNXR100939

51. Potassium transport in via proton symport (periplasm)
   H+ [periplasm] + Potassium [periplasm] => H+ [cytosol] + Potassium [cytosol]
   Genes: k141_22_30 or k141_37_227 or k141_51_130 or (k141_51_129 and k141_51_130)
   Rhea 28490, 28491; MetaNetX MNXR100951

52. Nickle (Ni+2) ABC transporter (periplasm), EC 3.6.3.24
   ATP [cytosol] + H2O [cytosol] + Nickel [cytosol] => ADP [cytosol] + H+ [cytosol] + Nickel [periplasm] + Phosphate [cytosol]
   Genes: k141_41_58
   Rhea 15557, 15558; MetaNetX MNXR101955

53. Nickel (+2) transport in via permease (no H+)
   Nickel [periplasm] => Nickel [cytosol]
   Genes: k141_19_3
   Rhea 29831, 29832; MetaNetX MNXR101958

54. Nickel transport via ABC system (uptake, periplasm), EC 3.6.3.24
   ATP [cytosol] + H2O [cytosol] + Nickel [periplasm] => ADP [cytosol] + H+ [cytosol] + Nickel [cytosol] + Phosphate [cytosol]
   Genes: k141_18_12 or k141_35_371 or k141_4_124
   Rhea 15557, 15558; MetaNetX MNXR101959

55. Zinc (Zn+2) ABC transporter, efflux (periplasm), EC 3.6.3.5
   ATP [cytosol] + H2O [cytosol] + Zinc [cytosol] => ADP [cytosol] + H+ [cytosol] + Phosphate [cytosol] + Zinc [periplasm]
   Genes: k141_41_58
   Rhea 20621, 20622; MetaNetX MNXR105277

56. Zinc transport in via permease (no H+)
   Zinc [periplasm] => Zinc [cytosol]
   Genes: k141_36_84
   Rhea 29351, 29352; MetaNetX MNXR105280

57. Zinc (Zn+2) transport via ABC system (periplasm), EC 3.6.3.5
   ATP [cytosol] + H2O [cytosol] + Zinc [periplasm] => ADP [cytosol] + H+ [cytosol] + Phosphate [cytosol] + Zinc [cytosol]
   Genes: k141_35_210 or k141_49_196 or (k141_18_181 and k141_35_210)
   Rhea 29795, 29796; MetaNetX MNXR105281

Genes: k141_52_5, k141_41_58, k141_36_84, k141_22_23, k141_8_93, k141_4_124, k141_19_3, k141_49_97, k141_41_81, k141_49_284, k141_35_116, k141_35_117, k141_3_35, k141_4_44, k141_18_181, k141_18_82, k141_15_112, k141_26_127, k141_47_13, k141_49_148, k141_7_3, k141_7_4, k141_7_5, k141_7_7, k141_22_30, k141_37_227, k141_51_130, k141_51_129, k141_15_59, k141_37_162, k141_49_43, k141_51_139, k141_33_66, k141_41_44, k141_35_210, k141_49_196, k141_47_114, k141_49_383, k141_18_12, k141_35_371, k141_22_14, k141_41_48, k141_46_26, k141_46_27, k141_46_28, k141_11_235, k141_18_165, k141_42_5, k141_44_147, k141_4_7, k141_8_8